One subsystem of 272563.120 (emmamglass/PATHGENN), a genome-scale metabolic model of Clostridioides difficile 630: 64 reactions and 60 genes.
The model file names no subsystems; reactions are grouped by the subsystem or pathway that their identifiers have in BiGG, VMH, KEGG or MetaCyc, so a group may be only a fragment of its pathway.
Gene identifiers with a prefix, such as fat:DVK85_12320, appear to be sequence matches in KEGG and can belong to other species.

1. Dutp Pyrophosphatase, EC 3.6.1.19, 3.6.1.23
   dUTP + H2O -> dUMP + PPi + 2 H+  (cytosol)
   Genes: fat:DVK85_12320 or cdf:CD630_24030 or ntr:B0W44_04475 or cst:CLOST_0588

2. 5'-Nucleotidase (Dump), EC 3.1.3.5
   H2O + dUMP -> Phosphate + Deoxyuridine  (cytosol)
   Genes: cck:Ccar_23420 or cdf:CD630_25370 or caqu:CAQU_08040 or tco:Theco_1499

3. deoxyuridine:orthophosphate 2-deoxy-D-ribosyltransferase, EC 2.4.2.1, 2.4.2.23, 2.4.2.3
   Deoxyuridine + Phosphate <-> Uracil + deoxyribose-1-phosphate  (cytosol)
   Genes: ols:Olsu_1422 or cdf:CD630_12240 or pdc:CDIF630_01374

4. UMP diphosphorylase, EC 2.4.2.9
   Uracil + PRPP -> PPi + H+ + UMP  (cytosol)
   Genes: cdf:CD630_25950 or cdf:CD630_34790

5. Rxnqt-4150, EC 3.1.3.5
   UMP + H2O -> Uridine + Phosphate  (cytosol)
   Genes: cck:Ccar_23420 or cdf:CD630_25370 or caqu:CAQU_08040 or tco:Theco_1499

6. ITP:uridine 5'-phosphotransferase, EC 2.7.1.48
   ITP + Uridine <-> H+ + IDP + UMP  (cytosol)
   Genes: cdf:CD630_05570 or ial:IALB_0134

7. ITP:cytidine 5'-phosphotransferase, EC 2.7.1.48
   ITP + Cytidine <-> CMP + H+ + IDP  (cytosol)
   Genes: cdf:CD630_05570 or ial:IALB_0134

8. dUTP:uridine 5'-phosphotransferase, EC 2.7.1.48
   Uridine + dUTP <-> H+ + UMP + dUDP  (cytosol)
   Genes: cdf:CD630_05570 or ial:IALB_0134

9. dGTP:uridine 5'-phosphotransferase, EC 2.7.1.48
   dGTP + Uridine <-> H+ + UMP + dGDP  (cytosol)
   Genes: cdf:CD630_05570 or ial:IALB_0134

10. GTP:uridine 5'-phosphotransferase, EC 2.7.1.48
   GTP + Uridine <-> GDP + H+ + UMP  (cytosol)
   Genes: cdf:CD630_05570 or ial:IALB_0134

11. UTP:uridine 5'-phosphotransferase, EC 2.7.1.48
   UTP + Uridine <-> UDP + H+ + UMP  (cytosol)
   Genes: cdf:CD630_05570 or ial:IALB_0134

12. dCTP:uridine 5'-phosphotransferase, EC 2.7.1.48
   Uridine + dCTP <-> H+ + UMP + dCDP  (cytosol)
   Genes: cdf:CD630_05570 or ial:IALB_0134

13. dTTP:uridine 5'-phosphotransferase, EC 2.7.1.48
   Uridine + TTP <-> H+ + UMP + dTDP  (cytosol)
   Genes: cdf:CD630_05570 or ial:IALB_0134

14. ATP:uridine 5'-phosphotransferase, EC 2.7.1.48
   ATP + Uridine <-> ADP + H+ + UMP  (cytosol)
   Genes: cdf:CD630_05570 or ial:IALB_0134

15. dATP:uridine 5'-phosphotransferase, EC 2.7.1.48
   dATP + Uridine <-> H+ + UMP + dADP  (cytosol)
   Genes: cdf:CD630_05570 or ial:IALB_0134

16. Ump Kinase, EC 2.7.4.14, 2.7.4.22, 2.7.4.4
   ATP + H+ + UMP <-> ADP + UDP  (cytosol)
   Genes: anr:Ana3638_08375 or cdf:CD630_18160 or cdf:CD630_21380

17. dATP:cytidine 5'-phosphotransferase, EC 2.7.1.48
   dATP + Cytidine <-> CMP + H+ + dADP  (cytosol)
   Genes: cdf:CD630_05570 or ial:IALB_0134

18. dTTP:cytidine 5'-phosphotransferase, EC 2.7.1.48
   TTP + Cytidine <-> dTDP + CMP + H+  (cytosol)
   Genes: cdf:CD630_05570 or ial:IALB_0134

19. Thymidylate Kinase, EC 2.7.4.12, 2.7.4.13, 2.7.4.9
   ATP + H+ + dTMP <-> ADP + dTDP  (cytosol)
   Genes: cdf:CD630_35500

20. 2'-Deoxycytidine diphosphate:oxidized-thioredoxin 2'-oxidoreductase, EC 1.17.4.1
   CDP + trdrd <-> dCDP + H2O + trdox  (cytosol)
   Genes: cdf:CD630_29940 or cdf:CD630_29950 or con:TQ29_02785 or cdf:CD630_12610

21. dCTP:cytidine 5'-phosphotransferase, EC 2.7.1.48
   dCTP + Cytidine <-> CMP + H+ + dCDP  (cytosol)
   Genes: cdf:CD630_05570 or ial:IALB_0134

22. Cytidylate Kinase, EC 2.7.4.14, 2.7.4.25
   ATP + H+ + dCMP <-> ADP + dCDP  (cytosol)
   Genes: anr:Ana3638_08375 or cdf:CD630_18160

23. 2'-Deoxyuridine 5'-diphosphate:oxidized-thioredoxin, EC 1.17.4.1
   UDP + trdrd <-> dUDP + H2O + trdox  (cytosol)
   Genes: cdf:CD630_29940 or cdf:CD630_29950 or con:TQ29_02785 or cdf:CD630_12610

24. dUTP:cytidine 5'-phosphotransferase, EC 2.7.1.48
   dUTP + Cytidine <-> CMP + H+ + dUDP  (cytosol)
   Genes: cdf:CD630_05570 or ial:IALB_0134

25. ATP:dUMP phosphotransferase, EC 2.7.4.4, 2.7.4.9
   ATP + H+ + dUMP <-> ADP + dUDP  (cytosol)
   Genes: cdf:CD630_35500

26. Thioredoxin Reductase (Nadph), EC 1.6.4.5, 1.8.1.9
   NADPH + H+ + trdox <-> NADP + trdrd  (cytosol)
   Genes: pdc:CDIF630_01876 or chy:CHY_0560 or mcht:MCHIJ_41150 or cdf:CD630_21170 or cdf:CD630_23560 or mkr:MKOR_10210

27. dGTP:cytidine 5'-phosphotransferase, EC 2.7.1.48
   dGTP + Cytidine <-> CMP + H+ + dGDP  (cytosol)
   Genes: cdf:CD630_05570 or ial:IALB_0134

28. Uridine:Phosphate Alpha-D-Ribosyltransferase, EC 2.4.2.2, 2.4.2.3
   Phosphate + Uridine <-> Uracil + Ribose 1-phosphate  (cytosol)
   Genes: cdf:CD630_16600 or pdc:CDIF630_01374

29. Cytidine:orthophosphate alpha-D-ribosyltransferase, EC 2.4.2.2
   Cytosine + Ribose 1-phosphate -> Phosphate + Cytidine  (cytosol)
   Genes: cdf:CD630_16600 or pdc:CDIF630_01374

30. UTP:cytidine 5'-phosphotransferase, EC 2.7.1.48
   UTP + Cytidine <-> UDP + CMP + H+  (cytosol)
   Genes: cdf:CD630_05570 or ial:IALB_0134

31. ATP:cytidine 5'-phosphotransferase, EC 2.7.1.-, 2.7.1.213, 2.7.1.48
   ATP + Cytidine <-> ADP + CMP + H+  (cytosol)
   Genes: cdf:CD630_05570 or ial:IALB_0134

32. GTP:cytidine 5'-phosphotransferase, EC 2.7.1.-, 2.7.1.48
   GTP + Cytidine <-> GDP + CMP + H+  (cytosol)
   Genes: cdf:CD630_05570 or ial:IALB_0134

33. Cytidine Deaminase, EC 3.5.4.5
   H2O + H+ + Cytidine <-> NH3 + Uridine  (cytosol)
   Genes: cdf:CD630_24380

34. Thymidine:Phosphate Deoxy-Alpha-D-Ribosyltransferase, EC 2.4.2.2, 2.4.2.4
   Phosphate + Thymidine <-> Thymine + deoxyribose-1-phosphate  (cytosol)
   Genes: cdf:CD630_16600 or pdc:CDIF630_01374

35. 5-Methylcytosine aminohydrolase, EC 3.5.4.1
   5-Methylcytosine + H2O + H+ <-> Thymine + NH3  (cytosol)
   Genes: loki:Lokiarch_40350

36. Deoxycytidine aminohydrolase, EC 3.5.4.14, 3.5.4.5
   H2O + H+ + Deoxycytidine <-> NH3 + Deoxyuridine  (cytosol)
   Genes: cdf:CD630_24380

37. Dcmp Aminohydrolase, EC 3.5.4.12
   H2O + H+ + dCMP <-> NH3 + dUMP  (cytosol)
   Genes: cdf:CD630_34770 or cdf:CD630_18990

38. 5,10-Methylenetetrahydrofolate,Nadph:Dump C-Methyltransferase, EC 2.1.1.148
   5-10-Methylenetetrahydrofolate + dUMP + FADH2 <-> FAD + Tetrahydrofolate + dTMP  (cytosol)
   Genes: cdf:CD630_00540

39. 5'-nucleotidase (dTMP), EC 3.1.3.35, 3.1.3.5
   dTMP + H2O -> Thymidine + Phosphate  (cytosol)
   Genes: cck:Ccar_23420 or cdf:CD630_25370 or caqu:CAQU_08040 or tco:Theco_1499

40. 5'-Nucleotidase (Dcmp), EC 3.1.3.-, 3.1.3.5
   dCMP + H2O -> Deoxycytidine + Phosphate  (cytosol)
   Genes: cck:Ccar_23420 or cdf:CD630_25370 or caqu:CAQU_08040 or tco:Theco_1499

41. 2',3'-Cyclic UMP 3'-nucleotidohydrolase, EC 3.1.4.16
   2',3'-Cyclic UMP + H2O <-> 3'-UMP + H+  (cytosol)
   Genes: cck:Ccar_23420 or psor:RSJ16_04590 or psor:RSJ16_04585

42. 3'-nucleotidase (3'-UMP), EC 3.1.3.6
   H2O + 3'-UMP -> Phosphate + Uridine  (cytosol)
   Genes: cck:Ccar_23420 or psor:RSJ16_04590 or psor:RSJ16_04585

43. Cytidine-5'-Monophosphate Phosphohydrolase, EC 3.1.3.5, 3.1.3.91
   CMP + H2O -> Cytidine + Phosphate  (cytosol)
   Genes: cck:Ccar_23420 or cdf:CD630_25370 or caqu:CAQU_08040 or tco:Theco_1499

44. 2',3'-Cyclic CMP 3'-nucleotidohydrolase, EC 3.1.4.16
   2',3'-Cyclic CMP + H2O <-> 3'-CMP + H+  (cytosol)
   Genes: cck:Ccar_23420 or psor:RSJ16_04590 or psor:RSJ16_04585

45. 3'-nucleotidase (3'-cMP), EC 3.1.3.6
   H2O + 3'-CMP -> Phosphate + Cytidine  (cytosol)
   Genes: cck:Ccar_23420 or psor:RSJ16_04590 or psor:RSJ16_04585

46. 3-Hydroxypropionate:Nadp+ Oxidoreductase, EC 1.1.1.-, 1.1.1.298
   Hydracrylic acid + NADP <-> 3-Oxopropanoate + NADPH + H+  (cytosol)
   Genes: ccun:CCUN_0826

47. CARBPSYN-RXN, EC 6.3.5.5
   H2O + 2 ATP + L-Glutamine + H2CO3 -> Carbamoylphosphate + 2 ADP + Phosphate + L-Glutamate + 2 H+  (cytosol)
   Genes: cdf:CD630_35880 or haxi:HAALTHF_04080n or cdf:CD630_35900 or cdf:CD630_35910 or cdf:CD630_35890

48. ASPCARBTRANS-RXN, EC 2.1.3.2
   L-Aspartate + Carbamoylphosphate -> Phosphate + H+ + N-Carbamoyl-L-aspartate  (cytosol)
   Genes: cdf:CD630_01840

49. Dihydroorotase, EC 3.5.2.3
   N-Carbamoyl-L-aspartate + H+ <-> H2O + S-Dihydroorotate  (cytosol)
   Genes: cdf:CD630_15260 or ful:C4N20_09200 or cdf:CD630_36430

50. (S)-Dihydroorotate:Nad+ Oxidoreductase, EC 1.3.1.14, 1.3.3.2
   S-Dihydroorotate + NAD <-> Orotate + NADH + H+  (cytosol)
   Genes: abi:Aboo_0832 or cdf:CD630_01860 or tsu:Tresu_2513 or roc:HF520_15120

51. OPRT, EC 2.4.2.10
   PPi + H+ + Orotidylic acid <-> PRPP + Orotate  (cytosol)
   Genes: cdf:CD630_01870

52. Dihydroorotate Dehydrogenase (Ambiguous), EC 1.3.3.1, 1.3.98.1
   O2 + S-Dihydroorotate -> H2O2 + Orotate  (cytosol)
   Genes: cdf:CD630_20770

53. Dihydropyrimidinase, EC 3.5.2.2
   Hydrouracil + H2O <-> 3-Ureidopropanoate + H+  (cytosol)
   Genes: cdf:CD630_20830 or cdf:CD630_31780

54. Beta-ureidopropionase, EC 3.5.1.6
   H2O + 2 H+ + 3-Ureidopropanoate -> CO2 + NH3 + beta-Alanine  (cytosol)
   Genes: rge:RGE_10000

55. 5,6-Dihydrothymine amidohydrolase, EC 3.5.2.2
   Dihydrothymine + H2O <-> 3-Ureidoisobutyrate + H+  (cytosol)
   Genes: cdf:CD630_20830 or cdf:CD630_31780

56. 3-Ureidoisobutyrate amidohydrolase, EC 3.5.1.6
   H2O + 2 H+ + 3-Ureidoisobutyrate -> L-3-Amino-isobutyrate + CO2 + NH3  (cytosol)
   Genes: rge:RGE_10000

57. ODCase, EC 4.1.1.23
   Orotidylic acid + H+ -> CO2 + UMP  (cytosol)
   Genes: cdf:CD630_35920

58. (Z)-3-ureidoacrylate-peracid amidohydrolase, EC 3.5.1.-, 3.5.1.110
   (2Z)-3-(carbamoylamino)prop-2-eneperoxoic acid + H2O <-> (2Z)-3-aminoprop-2-eneperoxoic acid + H+ + Carbamate  (cytosol)
   Genes: smd:Smed_3660

59. Ureidoacrylate Amidohydrolase, EC 3.5.1.110
   (2Z)-3-(carbamoylamino)prop-2-enoate + H2O -> (2Z)-3-aminoprop-2-enoate + H+ + Carbamate  (cytosol)
   Genes: smd:Smed_3660

60. P1,P4-Bis(5'-Uridyl)-Tetraphosphate Uridylohydrolase, EC 3.6.1.17
   UppppU + H2O -> UTP + H+ + UMP  (cytosol)
   Genes: tth:TT_C1859

61. CTP synthase, EC 6.3.4.2
   H2O + ATP + L-Glutamine + UTP -> ADP + Phosphate + L-Glutamate + CTP + 2 H+  (cytosol)
   Genes: hhm:BN341_18130

62. Utp:Ammonia Ligase (Adp-Forming), EC 6.3.4.2
   ATP + NH3 + UTP -> ADP + Phosphate + CTP + 2 H+  (cytosol)
   Genes: hhm:BN341_18130

63. Cytidylate Kinase, EC 2.7.4.14, 2.7.4.25
   ATP + CMP + H+ <-> ADP + CDP  (cytosol)
   Genes: anr:Ana3638_08375 or cdf:CD630_18160

64. Cytosine aminohydrolase, EC 3.5.4.1
   H2O + H+ + Cytosine -> NH3 + Uracil  (cytosol)
   Genes: loki:Lokiarch_40350

Subsystem: Pyrimidine metabolism